One subsystem of Path2Models BMID000000142536, a genome-scale metabolic model of Corynebacterium pseudotuberculosis (strain C231): 1 reaction and 3 genes.
The model assigns no subsystems; reactions are grouped by the KEGG pathway of their KEGG reaction, so a group may be only a fragment of its pathway. Arrows are two-way because the pipeline did not curate directions.

1. Urea amidohydrolase, EC 3.5.1.5
   2 H(+) + urea + H2O <=> CO(2) + 2 NH4(+)  (intracellular)
   Genes: CpC231_1913 or CpC231_1914 or CpC231_1915
   KEGG R00131

Subsystem: Atrazine degradation